. (ModelSEED/MicrobiomeNotebooks): Ubiquinone and other terpenoid-quinone biosynthesis
Organism: Blautia wexlerae DSM 19850
3 reactions and 4 genes.
The model file names no subsystems; reactions are grouped by the subsystem or pathway that their identifiers have in BiGG, VMH, KEGG or MetaCyc, so a group may be only a fragment of its pathway.

1. L-Tyrosine:2-oxoglutarate aminotransferase, EC 2.6.1.1, 2.6.1.5, 2.6.1.57
   2-Oxoglutarate + L-Tyrosine <-> L-Glutamate + p-hydroxyphenylpyruvate  (cytosol)
   Genes: NMGHJI_18180 or NMGHJI_18180 or NMGHJI_17225

2. chorismate pyruvate-lyase (4-hydroxybenzoate-forming), EC 4.1.3.40
   Chorismate -> Pyruvate + 4-Hydroxybenzoate  (cytosol)
   Genes: NMGHJI_03010

3. 3-octaprenyl-4-hydroxybenzoate carboxy-lyase, EC 4.1.1.-
   H+ + 3-Octaprenyl-4-hydroxybenzoate -> CO2 + 2-Octaprenylphenol  (cytosol)
   Genes: NMGHJI_06315